A KEGG organism pathway
Organism: Amycolatopsis sp. AA4 (Prokaryotes > Bacteria > Actinomycetota > Amycolatopsis)
The steps and any description are KEGG's general ones. This genome's genes are matched to them by orthology.

Interactions and regulation (reference wiring, genes placed by orthology):
  D-Ribose activates CU254_06415 [rbsB]/CU254_07475 [rbsB]/CU254_13290 [rbsB].

Genes:
  CU254_06415: sugar ABC transporter substrate-binding protein [K10439]
  CU254_07475: sugar ABC transporter substrate-binding protein [K10439]
  CU254_13290: ABC transporter substrate-binding protein [K10439]
  CU254_41890: hypothetical protein [K03414]

Name of this pathway: Bacterial chemotaxis - Amycolatopsis sp. AA4
KEGG pathway amyc02030
Class: Cellular Processes > Cell motility

Chemotaxis is the process by which cells sense chemical gradients in their environment and then move towards more favorable conditions. In chemotaxis, events at the receptors control autophosphorylation of the CheA histidine kinase, and the phosphohistidine is the substrate for the response regulator CheY, which catalyzes the transfer of the phosphoryl group to a conserved aspartate. The resulting CheY-P can interact with the switch mechanism in the motor. This interaction causes a change in behavior, such as in direction or speed of rotation of flagella.
